A KEGG organism pathway
Organism: Chlamydia psittaci WC (Prokaryotes > Bacteria > Chlamydiota > Chlamydia)
Genes are placed on KEGG's reference pathway by orthology. The organism may not use every step.

Interactions and regulation (reference wiring, genes placed by orthology)
- ptsP activates B603_0367 [ptsH] by phosphorylation.
- Nitrogen is linked to B603_0383 [ptsN]/B603_0384 [ptsN] (relation type not given).

Genes
- B603_0367: phosphocarrier, HPr family protein [K02784]
- ptsP (B603_0368): phosphoenolpyruvate-protein phosphotransferase [K08483; EC 2.7.3.9]
- B603_0383: phosphoenolpyruvate-dependent sugar phosphotransferase system, EIIA 2 family protein [K02806; EC 2.7.1.-]
- B603_0384: DNA binding, excisionase family domain protein [K02806; EC 2.7.1.-]

Compounds on the reference map, across all species
Pyruvate; D-Glucose; Ascorbate; Phosphoenolpyruvate; Sucrose; D-Glucose 6-phosphate; D-Fructose; D-Galactose; N-Acetyl-D-glucosamine; D-Mannose; Cellobiose; Maltose; Lactose; D-Mannose 6-phosphate; D-Glucosamine; D-Glucosamine 6-phosphate; D-Fructose 1,6-bisphosphate; N-Acetyl-D-glucosamine 6-phosphate; Mannitol; D-Mannitol 1-phosphate; alpha,alpha'-Trehalose 6-phosphate; Nitrogen; D-Sorbitol; alpha,alpha-Trehalose; D-Fructose 1-phosphate; Sorbitol 6-phosphate; D-Galactose 6-phosphate; N-Acetyl-D-galactosamine; Salicin; Sorbose; Chitobiose; Galactitol; D-Glucoside; D-Galactosamine; N-Acetylmuramate; Sorbose 1-phosphate; Maltose 6'-phosphate; 2-Amino-2-deoxy-D-gluconate; 6-Phospho-beta-D-glucosyl-(1,4)-D-glucose; Lactose 6'-phosphate; Arbutin; Arbutin 6-phosphate; Salicin 6-phosphate; Galactitol 1-phosphate; N-Acetyl-D-galactosamine 6-phosphate; D-Galactosamine 6-phosphate; 2-O-(alpha-D-Mannosyl)-D-glycerate; L-Ascorbate 6-phosphate; Fructoselysine; Fructoselysine 6-phosphate; Sucrose 6-phosphate; N-Acetylmuramic acid 6-phosphate; 2-O-(6-Phospho-alpha-mannosyl)-D-glycerate; D-Glucosaminate-6-phosphate; Glucoselysine; Glucoselysine-6-phosphate; N,N'-Diacetylchitobiose 6'-phosphate

This pathway is Phosphotransferase system (PTS) - Chlamydia psittaci WC.
KEGG pathway cpsw02060
Class: Environmental Information Processing > Membrane transport

The phosphoenolpyruvate (PEP)-dependent phosphotransferase system (PTS) is a major mechanism used by bacteria for uptake of carbohydrates, particularly hexoses, hexitols, and disaccharides, where the source of energy is from PEP. The PTS consists of two general components, enzyme I (EI) and histidine phosphocarrier protein (HPr), and of membrane-bound sugar specific permeases (enzymes II). Each enzyme II (EII) complex consists of one or two hydrophobic integral membrane domains (domains C and D) and two hydrophilic domains (domains A and B). EII complexes may exist as distinct proteins or as a single multidomain protein. The PTS catalyzes the uptake of carbohydrates and their conversion into their respective phosphoesters during transport. There are four successive phosphoryl transfers in the PTS. Initial autophosphorylation of EI, using PEP as a substrate, is followed by transfer of the phosphoryl group from EI to HPr. EIIA catalyzes the self-phosphoryl transfer from HPr after which the phosphoryl group is transferred to histidine or cysteine residues of EIIB. The sugar is transported through the membrane-bound EIIC and is phosphorylated by the appropriate sugar-specific EIIB.

Related pathways
- Fructose and mannose metabolism
